Pathway: alpha-Linolenic acid metabolism - Helicobacter pylori Puno120
KEGG pathway hep00592
Organism: Helicobacter pylori Puno120 (Prokaryotes > Bacteria > Campylobacterota > Helicobacter)
Genes are placed on KEGG's reference pathway by orthology. The organism may not use every step.
Class: Metabolism > Lipid metabolism

[Reactions]
Phosphatidylcholine => (9Z,12Z,15Z)-Octadecatrienoic acid. Phosphatidylcholine + H2O <=> 1-Acyl-sn-glycero-3-phosphocholine + (9Z,12Z,15Z)-Octadecatrienoic acid (R07859, EC 3.1.1.4). Catalysed by phospholipase A1/A2: HPPN120_02425.
Phosphatidylcholine => (9Z,12Z,15Z)-Octadecatrienoic acid. Phosphatidylcholine + H2O <=> 2-Acyl-sn-glycero-3-phosphocholine + (9Z,12Z,15Z)-Octadecatrienoic acid (R07860, EC 3.1.1.32). Catalysed by phospholipase A1/A2: HPPN120_02425.
